# Cardiolipin Biosynthesis CL(i-14:0/i-17:0/i-21:0/22:0) (PW550020)

Organism: Mus musculus
Category: Metabolic
Propagated by homology from PW477555

## Description
Cardiolipin (CL) is an important component of the inner mitochondrial membrane where it constitutes about 20% of the total lipid composition. It is essential for the optimal function of numerous enzymes that are involved in mitochondrial energy metabolism (Wikipedia). Cardiolipin biosynthesis occurs mainly in the mitochondria, but there also exists an alternative synthesis route for CDP-diacylglycerol that takes place in the endoplasmic reticulum. This second route may supplement this pathway. All membrane-localized enzymes are coloured dark green in the image. First, dihydroxyacetone phosphate (or glycerone phosphate) from glycolysis is used by the cytosolic enzyme glycerol-3-phosphate dehydrogenase [NAD(+)] to synthesize sn-glycerol 3-phosphate. Second, the mitochondrial outer membrane enzyme glycerol-3-phosphate acyltransferase esterifies an acyl-group to the sn-1 position of sn-glycerol 3-phosphate to form 1-acyl-sn-glycerol 3-phosphate (lysophosphatidic acid or LPA). Third, the enzyme 1-acyl-sn-glycerol-3-phosphate acyltransferase converts LPA into phosphatidic acid (PA or 1,2-diacyl-sn-glycerol 3-phosphate) by esterifying an acyl-group to the sn-2 position of the glycerol backbone. PA is then transferred to the inner mitochondrial membrane to continue cardiolipin synthesis. Fourth, magnesium-dependent phosphatidate cytidylyltransferase catalyzes the conversion of PA into CDP-diacylglycerol. Fifth, CDP-diacylglycerol--glycerol-3-phosphate 3-phosphatidyltransferase synthesizes phosphatidylglycerophosphate (PGP). Sixth, phosphatidylglycerophosphatase and protein-tyrosine phosphatase dephosphorylates PGP to form phosphatidylglycerol (PG). Last, cardiolipin synthase catalyzes the synthesis of cardiolipin by transferring a phosphatidyl group from a second CDP-diacylglycerol to PG. It requires a divalent metal cation cofactor.

## Proteins
Glycerol-3-phosphate dehydrogenase [NAD(+)], cytoplasmic (Gpd1, P13707); Glycerol-3-phosphate dehydrogenase [NAD(+)], cytoplasmic (Gpd1, Q5DTS5); 1-Acyl-sn-glycerol-3-phosphate acyltransferase epsilon (Agpat5, Q9D1E8); 1-acyl-sn-glycerol-3-phosphate acyltransferase epsilon (Agpat5, Q8CGN6); Phosphatidate cytidylyltransferase 2 (Cds2, Q99L43); Phosphatidate cytidylyltransferase 2 (Cds2, Q6NSU1); CDP-diacylglycerol--glycerol-3-phosphate 3-phosphatidyltransferase, mitochondrial (Pgs1, Q8BHF7); CDP-diacylglycerol--glycerol-3-phosphate 3-phosphatidyltransferase, mitochondrial (Pgs1, Q8R4R7); Phosphatidylglycerophosphatase and protein-tyrosine phosphatase 1 (Ptpmt1, Q66GT5); Phosphatidylglycerophosphatase and protein-tyrosine phosphatase 1 (Ptpmt1, Q9D622); Glycerol-3-phosphate acyltransferase; Cardiolipin synthase

## Genes in the diagram
Gpam, Crls1

## Metabolites
CDP-DG(i-14:0/i-17:0); Coenzyme A; Cytidine monophosphate; Cytidine triphosphate; Dihydroxyacetone phosphate; Glycerol 3-phosphate; Hydrogen Ion; Isoheptadecanoyl-CoA; Isotetradecanoyl-CoA; LysoPA(i-14:0/0:0); NAD; NADH; PA(i-14:0/i-17:0); PG(16:0/16:0); PGP(i-14:0/i-17:0); Phosphate; Pyrophosphate; Water

## Reactions among these elements
1. Dihydroxyacetone phosphate + NADH => Glycerol 3-phosphate + NAD; catalysed by Glycerol-3-phosphate dehydrogenase [NAD(+)], cytoplasmic (Gpd1)
2. Isotetradecanoyl-CoA + Glycerol 3-phosphate => Coenzyme A + LysoPA(i-14:0/0:0); catalysed by Glycerol-3-phosphate acyltransferase
3. LysoPA(i-14:0/0:0) + Isoheptadecanoyl-CoA => PA(i-14:0/i-17:0) + Coenzyme A; catalysed by 1-Acyl-sn-glycerol-3-phosphate acyltransferase epsilon
4. Cytidine triphosphate + PA(i-14:0/i-17:0) => Pyrophosphate + CDP-DG(i-14:0/i-17:0); catalysed by Phosphatidate cytidylyltransferase 2
5. CDP-DG(i-14:0/i-17:0) + Glycerol 3-phosphate => PGP(i-14:0/i-17:0) + Cytidine monophosphate; catalysed by CDP-diacylglycerol--glycerol-3-phosphate 3-phosphatidyltransferase, mitochondrial